C_comes_ATCC27758 (cumbof/muODE): methylaspartate cycle
Organism: an organism or community that the file does not name
24 reactions and 5 genes.

1. L-Glutamate:NAD+ oxidoreductase (deaminating), EC 1.4.1.3
   H2O + L-Glutamate + NAD ⇌ H+ + 2-Oxoglutarate + NH3 + NADH  (cytosol)
   Genes: NZ_DS499551_1_87

2. citrate hydroxymutase, EC 4.2.1.3
   Citrate ⇌ Isocitrate  (cytosol)
   Genes: NZ_DS499516_1_100

3. Isocitrate:NADP+ oxidoreductase (decarboxylating), EC 1.1.1.42
   NADP + Isocitrate → CO2 + NADPH + 2-Oxoglutarate  (cytosol)
   Genes: NZ_DS499516_1_99

4. Isocitrate:NADP+ oxidoreductase (decarboxylating), EC 1.1.1.42
   NADP + Isocitrate ⇌ H+ + NADPH + Oxalosuccinate  (cytosol)
   Genes: NZ_DS499516_1_99

5. oxalosuccinate carboxy-lyase (2-oxoglutarate-forming), EC 1.1.1.42
   H+ + Oxalosuccinate → CO2 + 2-Oxoglutarate  (cytosol)
   Genes: NZ_DS499516_1_99

6. Isocitrate:NADP+ oxidoreductase, EC 1.1.1.42
   NADP + D-threo-Isocitric acid ⇌ H+ + NADPH + Oxalosuccinate  (cytosol)
   Genes: NZ_DS499516_1_99

7. Isocitrate:NADP+ oxidoreductase, EC 1.1.1.42
   NADP + D-erythro-Isocitric acid ⇌ H+ + NADPH + Oxalosuccinate  (cytosol)
   Genes: NZ_DS499516_1_99

8. isocitrate hydro-lyase (cis-aconitate-forming), EC 4.2.1.3
   Isocitrate ⇌ H2O + cis-Aconitate  (cytosol)
   Genes: NZ_DS499516_1_100

9. citrate hydro-lyase (cis-aconitate-forming), EC 4.2.1.3
   Citrate ⇌ H2O + cis-Aconitate  (cytosol)
   Genes: NZ_DS499516_1_100

10. isocitrate hydro-lyase (cis-aconitate-forming), EC 4.2.1.3
   D-threo-Isocitric acid ⇌ H2O + cis-Aconitate  (cytosol)
   Genes: NZ_DS499516_1_100

11. isocitrate hydro-lyase (cis-aconitate-forming), EC 4.2.1.3
   D-erythro-Isocitric acid ⇌ H2O + cis-Aconitate  (cytosol)
   Genes: NZ_DS499516_1_100

12. Propanoyl-CoA:carbon-dioxide ligase (ADP-forming), EC 6.4.1.3
   ATP + H2CO3 + Propionyl-CoA → H+ + ADP + Phosphate + D-methylmalonyl-CoA  (cytosol)
   Genes: NZ_DS499551_1_155

13. butanoyl-CoA:carbon-dioxide ligase (ADP-forming), EC 6.4.1.3
   4 H+ + ATP + H2CO3 + Butyryl-CoA → ADP + Phosphate + Ethylmalonyl-CoA  (cytosol)
   Genes: NZ_DS499551_1_155

14. citrate hydroxymutase, EC 4.2.1.3
   Citrate ⇌ D-threo-Isocitric acid  (cytosol)
   Genes: NZ_DS499516_1_100

15. Isocitrate:NADP+ oxidoreductase (decarboxylating), EC 1.1.1.42
   NADP + D-threo-Isocitric acid → CO2 + NADPH + 2-Oxoglutarate  (cytosol)
   Genes: NZ_DS499516_1_99

16. citrate hydroxymutase, EC 4.2.1.3
   Citrate ⇌ D-erythro-Isocitric acid  (cytosol)
   Genes: NZ_DS499516_1_100

17. Isocitrate:NADP+ oxidoreductase (decarboxylating), EC 1.1.1.42
   NADP + D-erythro-Isocitric acid → CO2 + NADPH + 2-Oxoglutarate  (cytosol)
   Genes: NZ_DS499516_1_99

18. fumarate reductase, EC 1.3.5.1
   Fumarate + Menaquinol 8 → Succinate + Menaquinone 8  (cytosol)
   Genes: NZ_DS499514_1_14

19. fumarate reductase complex (i.e. FRD, involved in anaerobic respiration, repressed in aerobic respiration), EC 1.3.5.1
   Succinate + Ubiquinone-8 → Fumarate + Ubiquinol-8  (cytosol)
   Genes: NZ_DS499514_1_14

20. fumarate reductase, EC 1.3.5.1
   Fumarate + 2-Demethylmenaquinol 8 → Succinate + 2-Demethylmenaquinone 8  (cytosol)
   Genes: NZ_DS499514_1_14

21. Succinic dehydrogenase, EC 1.3.5.1
   Succinate + Ubiquinone-6 → Fumarate + Ubiquinol-6  (cytosol)
   Genes: NZ_DS499514_1_14

22. fumarate reductase, EC 1.3.5.1
   Fumarate + Menaquinol6 → Succinate + Menaquinone6  (cytosol)
   Genes: NZ_DS499514_1_14

23. succinate dehydrogenase (menaquinol 7:0 proton), EC 1.3.5.1
   Fumarate [cytosol] + mql7 [extracellular space] ⇌ Succinate [cytosol] + Menaquinone 7 [extracellular space]
   Genes: NZ_DS499514_1_14

24. succinate dehydrogenase (methylmenaquinol 7: 0proton), EC 1.3.5.1
   Fumarate [cytosol] + methymenaquinol 7 [extracellular space] → Succinate [cytosol] + methylmenaquinone 7 [extracellular space]
   Genes: NZ_DS499514_1_14